One subsystem of Path2Models BMID000000142404, a genome-scale metabolic model of Thermobacillus composti (strain DSM 18247 / JCM 13945 / KWC4): 22 reactions and 34 genes.
The model assigns no subsystems; reactions are grouped by the KEGG pathway of their KEGG reaction, so a group may be only a fragment of its pathway. Arrows are two-way because the pipeline did not curate directions.

- ADP + phosphate + succinyl-CoA(5-) <=> CoA + succinate(2-) + ATP in the intracellular. Succinate:CoA ligase (ADP-forming) (EC 6.2.1.4, 6.2.1.5), encoded by Theco_2115 or Theco_2116.
- H(+) + succinate(2-) + FAD <=> H(+) + FADH2 + fumarate(2-) in the intracellular. Succinate:(acceptor) oxidoreductase (EC 1.3.5.1, 1.3.99.1), encoded by Theco_2721 or Theco_2722 or Theco_2723.
- H2O + fumarate(2-) <=> (S)-malate in the intracellular. (S)-malate hydro-lyase (fumarate-forming) (EC 4.2.1.2), encoded by Theco_1294.
- H(+) + NADH(2-) + oxaloacetate <=> NAD(+) + (S)-malate in the intracellular. (S)-malate:NAD+ oxidoreductase (EC 1.1.1.299, 1.1.1.37, 1.1.1.38), encoded by Theco_2612.
- succinyl-CoA(5-) + (S)-malate <=> (S)-malyl-CoA + succinate(2-) in the intracellular. succinyl-CoA:malate CoA-transferase (EC 2.8.3.-), encoded by Theco_2115 or Theco_2116.
- H(+) + NADH(2-) + acetoacetyl-CoA(4-) <=> (S)-3-hydroxybutanoyl-CoA(4-) + NAD(+) in the intracellular. (S)-3-Hydroxybutanoyl-CoA:NAD+ oxidoreductase (EC 1.1.1.157, 1.1.1.211, 1.1.1.35), encoded by Theco_1807.
- H2O + cis-aconitate(3-) <=> isocitrate(3-) in the intracellular. isocitrate hydro-lyase (cis-aconitate-forming) (EC 4.2.1.3), encoded by Theco_3031.
- CO(2) + 2-oxoglutarate + NADPH <=> NADP(+) + isocitrate(3-) in the intracellular. Isocitrate:NADP+ oxidoreductase (decarboxylating) (EC 1.1.1.42), encoded by Theco_2613.
- (6R)-5,10-methylenetetrahydrofolate + NADP(+) <=> (6R)-5,10-methenyltetrahydrofolate + NADPH in the intracellular. 5,10-methylenetetrahydrofolate:NADP+ oxidoreductase (EC 1.5.1.5), encoded by Theco_1972.
- H2O + (6R)-5,10-methenyltetrahydrofolate <=> H(+) + 10-formyltetrahydrofolate(2-) in the intracellular. 5,10-Methenyltetrahydrofolate 5-hydrolase (decyclizing) (EC 3.5.4.9, 6.3.4.3), encoded by Theco_1972.
- ATP + formate + (6S)-5,6,7,8-tetrahydrofolate <=> 10-formyltetrahydrofolate(2-) + ADP + phosphate in the intracellular. Formate:tetrahydrofolate ligase (ADP-forming) (EC 3.5.4.9, 6.3.4.3), encoded by Theco_3092 or Theco_3093.
- H2O + cis-aconitate(3-) <=> citrate in the intracellular. citrate hydro-lyase (cis-aconitate-forming) (EC 4.2.1.3, 4.2.1.4), encoded by Theco_3031.
- CoA + citrate + ATP <=> acetyl-CoA(4-) + oxaloacetate + ADP + phosphate in the intracellular. acetyl-CoA:oxaloacetate C-acetyltransferase [(pro-S)-carboxymethyl-forming, ADP-phosphorylating] (EC 2.3.3.8, 4.1.3.6), encoded by Theco_2614.
- H(+) + CO(2) + reduced ferredoxin + acetyl-CoA(4-) <=> CoA + oxidized ferredoxin + pyruvate in the intracellular. pyruvate:ferredoxin 2-oxidoreductase (CoA-acetylating) (EC 1.2.7.-, 1.2.7.1), encoded by Theco_1702 or Theco_1703 or Theco_1716 or Theco_1717 or Theco_1718 or Theco_1719 or Theco_1958 or Theco_3255.
- 2 H(+) + CO(2) + 2 reduced ferredoxin + succinyl-CoA(5-) <=> CoA + 2 oxidized ferredoxin + 2-oxoglutarate in the intracellular. 2-oxoglutarate:ferredoxin oxidoreductase (decarboxylating) (EC 1.2.7.3), encoded by Theco_2019 or Theco_2020 or Theco_1716 or Theco_1958.
- H2O + pyruvate + ATP <=> 2 H(+) + AMP + phosphoenolpyruvate + phosphate in the intracellular. ATP:pyruvate,water phosphotransferase (EC 2.7.9.2), encoded by Theco_2616.
- H(+) + oxaloacetate + phosphate <=> CO(2) + H2O + phosphoenolpyruvate in the intracellular. phosphate:oxaloacetate carboxy-lyase (adding phosphate;phosphoenolpyruvate-forming) (EC 4.1.1.31), encoded by Theco_0339.
- diphosphate(3-) + AMP + acetyl-CoA(4-) <=> CoA + acetate + ATP in the intracellular. Acetate:CoA ligase (AMP-forming) (EC 6.2.1.1), encoded by Theco_2216.
- acetyl phosphate(2-) + ADP <=> acetate + ATP in the intracellular. ATP:acetate phosphotransferase (EC 2.7.2.1, 2.7.2.15), encoded by Theco_1806.
- CoA + acetoacetyl-CoA(4-) <=> 2 acetyl-CoA(4-) in the intracellular. Acetyl-CoA:acetyl-CoA C-acetyltransferase (EC 2.3.1.16, 2.3.1.9), encoded by Theco_0414.
- CoA + acetyl phosphate(2-) <=> acetyl-CoA(4-) + phosphate in the intracellular. acetyl-CoA:phosphate acetyltransferase (EC 2.3.1.8), encoded by Theco_2018.
- H(+) + malonyl-CoA(5-) + ADP + phosphate <=> acetyl-CoA(4-) + ATP + bicarbonate in the intracellular. Acetyl-CoA:carbon-dioxide ligase (ADP-forming) (EC 6.4.1.2), encoded by Theco_1977 or Theco_1978 or Theco_2617 or Theco_2618.

Genes: Theco_1702, Theco_1703, Theco_1716, Theco_1717, Theco_1718, Theco_1719, Theco_1958, Theco_3255, Theco_2216, Theco_2019, Theco_2020, Theco_2115, Theco_2116, Theco_1294, Theco_3031, Theco_2612, Theco_0414, Theco_2018, Theco_1806, Theco_2613, Theco_0339, Theco_1977, Theco_1978, Theco_2617, Theco_2618, Theco_2721, Theco_2722, Theco_2723, Theco_1972, Theco_1807, Theco_3092, Theco_3093, Theco_2614, Theco_2616

Subsystem: Carbon fixation pathways in prokaryotes